KBase model GCF_000196395.1: Valine, leucine and isoleucine degradation
Organism: Aeromonas salmonicida subsp. salmonicida A449
21 reactions and 18 genes.
The model file names no subsystems; reactions are grouped by the subsystem or pathway that their identifiers have in BiGG, VMH, KEGG or MetaCyc, so a group may be only a fragment of its pathway.

- NAD + 2-methyl-3-hydroxy-butyryl-CoA <-> NADH + H+ + 2-Methylacetoacetyl-CoA in the cytosol. (2S,3S)-3-hydroxy-2-methylbutanoyl-CoA:NAD+ oxidoreductase (EC 1.1.1.178, 1.1.1.35), encoded by ASA_RS10720 and ASA_RS21030. KEGG R04203.
- Acetyl-CoA + Propionyl-CoA <-> CoA + 2-Methylacetoacetyl-CoA in the cytosol. acetyl-CoA:propanoyl-CoA 2-C-acetyltransferase (EC 2.3.1.16, 2.3.1.9), encoded by ASA_RS10725 and ASA_RS21035. KEGG R00927.
- Dihydrolipoamide + Isobutyryl-CoA <-> CoA + S-(2-Methylpropionyl)-dihydrolipoamide in the cytosol. 2-methylpropanoyl-CoA:enzyme N6-(dihydrolipoyl)lysine S-(2-methylpropanoyl)transferase (EC 2.3.1.168), encoded by ASA_RS07405. KEGG R02662.
- Lipoamide + 2-Methyl-1-hydroxypropyl-TPP <-> TPP + S-(2-Methylpropionyl)-dihydrolipoamide in the cytosol. rxn07431 (EC 1.2.4.4), encoded by ASA_RS07390 and ASA_RS07395. KEGG R07600.
- TPP + H+ + 3MOP -> CO2 + 2-Methyl-1-hydroxybutyl-TPP in the cytosol. rxn07434 (EC 1.2.4.4), encoded by ASA_RS07390 and ASA_RS07395. KEGG R07603.
- Lipoamide + 2-Methyl-1-hydroxybutyl-TPP <-> TPP + S-(2-Methylbutanoyl)-dihydrolipoamide-E in the cytosol. rxn07435 (EC 1.2.4.4), encoded by ASA_RS07390 and ASA_RS07395. KEGG R07604.
- Lipoamide + 3-Methyl-1-hydroxybutyl-TPP <-> TPP + S-(3-Methylbutanoyl)-dihydrolipoamide-E in the cytosol. rxn07433 (EC 1.2.4.4), encoded by ASA_RS07390 and ASA_RS07395. KEGG R07602.
- TPP + H+ + 3-Methyl-2-oxobutanoate -> CO2 + 2-Methyl-1-hydroxypropyl-TPP in the cytosol. rxn07430 (EC 1.2.4.4), encoded by ASA_RS07390 and ASA_RS07395. KEGG R07599.
- TPP + H+ + 4MOP -> CO2 + 3-Methyl-1-hydroxybutyl-TPP in the cytosol. rxn07432 (EC 1.2.4.4), encoded by ASA_RS07390 and ASA_RS07395. KEGG R07601.
- Dihydrolipoamide + Isovaleryl-CoA <-> CoA + S-(3-Methylbutanoyl)-dihydrolipoamide-E in the cytosol. 3-methylbutanoyl-CoA:enzyme N6-(dihydrolipoyl)lysine S-(3-methylbutanoyl)transferase (EC 2.3.1.168), encoded by ASA_RS07405. KEGG R04097.
- Dihydrolipoamide + 2-Methylbutyryl-CoA <-> CoA + S-(2-Methylbutanoyl)-dihydrolipoamide-E in the cytosol. (S)-2-methylbutanoyl-CoA:enzyme N6-(dihydrolipoyl)lysine S-(2-methylbutanoyl)transferase (EC 2.3.1.168), encoded by ASA_RS07405. KEGG R03174.
- HMG-CoA <-> H2O + 3-Methylglutaconyl-CoA in the cytosol. (S)-3-Hydroxy-3-methylglutaryl-CoA hydro-lyase (trans-3-methylglutaconyl-CoA-forming) (EC 4.2.1.18), encoded by ASA_RS09575. KEGG R02085.
- ATP + H2CO3 + Dimethylacryloyl-CoA <-> ADP + Phosphate + H+ + 3-Methylglutaconyl-CoA in the cytosol. 3-Methylcrotonoyl-CoA:carbon-dioxide ligase (ADP-forming) (EC 6.4.1.4), encoded by ASA_RS09570 or ASA_RS09580. KEGG R04138.
- 2-Oxoglutarate + L-Isoleucine <-> L-Glutamate + 3MOP in the cytosol. L-Isoleucine:2-oxoglutarate aminotransferase (EC 2.6.1.42), encoded by ASA_RS00750. KEGG R02199.
- 2-Oxoglutarate + L-Valine <-> L-Glutamate + 3-Methyl-2-oxobutanoate in the cytosol. L-Valine:2-oxoglutarate aminotransferase (EC 2.6.1.42, 2.6.1.6), encoded by ASA_RS00750. KEGG R01214.
- 2-Oxoglutarate + L-Leucine <-> L-Glutamate + 4MOP in the cytosol. L-Leucine:2-oxoglutarate aminotransferase (EC 2.6.1.42, 2.6.1.6, 2.6.1.67), encoded by ASA_RS00750. KEGG R01090.
- H2O + Methacrylyl-CoA <-> (S)-3-Hydroxyisobutyryl-CoA in the cytosol. (S)-3-Hydroxyisobutyryl-CoA hydro-lyase (EC 4.2.1.17), encoded by ASA_RS10720 and ASA_RS21030 and ASA_RS09525 and ASA_RS09600 and ASA_RS17975. KEGG R04224.
- 2-methyl-3-hydroxy-butyryl-CoA <-> H2O + Tiglyl-CoA in the cytosol. (2S,3S)-3-Hydroxy-2-methylbutanoyl-CoA hydro-liase (EC 4.2.1.17), encoded by ASA_RS10720 and ASA_RS09525 and ASA_RS17975 and ASA_RS09600 and ASA_RS21030. KEGG R04204.
- FADH2 + Tiglyl-CoA -> FAD + H+ + 2-Methylbutyryl-CoA in the cytosol. Branched-chain acyl-CoA dehydrogenase (EC 1.3.99.12), encoded by ASA_RS09595.
- FADH2 + Dimethylacryloyl-CoA -> FAD + H+ + Isovaleryl-CoA in the cytosol. 3-Methylbutanoyl-CoA:(acceptor) 2,3-oxidoreductase (EC 1.3.8.4, 1.3.99.10, 1.3.99.3), encoded by ASA_RS09585. KEGG R04095.
- L-Alanine + 3-Oxo-2-methylpropanoate <-> Pyruvate + L-3-Amino-isobutyrate in the cytosol. L-Alanine:3-oxopropanoate aminotransferase (EC 2.6.1.18), encoded by ASA_RS20560 and ASA_RS00995. KEGG R04187.

Genes: ASA_RS07390, ASA_RS07395, ASA_RS09595, ASA_RS10720, ASA_RS21030, ASA_RS07405, ASA_RS09575, ASA_RS00750, ASA_RS09525, ASA_RS09600, ASA_RS17975, ASA_RS09585, ASA_RS20560, ASA_RS00995, ASA_RS09570, ASA_RS09580, ASA_RS10725, ASA_RS21035